Pyruvate metabolism in Latilactobacillus sakei
Subsystem of Lactobacillus sakei strain RI-403 (Tjmoutinho/Lactobacillus), a genome-scale metabolic model of Latilactobacillus sakei. It holds 10 reactions and 12 genes.
The model file names no subsystems; reactions are grouped by the subsystem or pathway that their identifiers have in BiGG, VMH, KEGG or MetaCyc, so a group may be only a fragment of its pathway.

- 2 Cytochrome c3+ + D-Lactate ⇌ Pyruvate + 2 H+ + 2 Cytochrome c2+ in the cytosol. (R)-Lactate:ferricytochrome-c 2-oxidoreductase (EC 1.1.2.4), encoded by 1599__SBML_DOT&SBML_DOT__peg_._598.
- O2 + Phosphate + Pyruvate + H+ → CO2 + H2O2 + Acetylphosphate in the cytosol. Pyruvate:oxygen 2-oxidoreductase (phosphorylating) (EC 1.2.3.3), encoded by 1599__SBML_DOT&SBML_DOT__peg_._1985 or 1599__SBML_DOT&SBML_DOT__peg_._549.
- PPi + Acetate ⇌ Phosphate + Acetylphosphate in the cytosol. diphosphate:acetate phosphotransferase (EC 2.7.2.12), encoded by 1599__SBML_DOT&SBML_DOT__peg_._1868.
- NAD + D-Lactate ⇌ NADH + Pyruvate + H+ in the cytosol. (R)-Lactate:NAD+ oxidoreductase (EC 1.1.1.28), encoded by 1599__SBML_DOT&SBML_DOT__peg_._598 or 1599__SBML_DOT&SBML_DOT__peg_._598.
- 2 Cytochrome c3+ + L-Lactate ⇌ Pyruvate + 2 H+ + 2 Cytochrome c2+ in the cytosol. (S)-Lactate:ferricytochrome-c 2-oxidoreductase (EC 1.1.2.3), encoded by 1599__SBML_DOT&SBML_DOT__peg_._1033 or 1599__SBML_DOT&SBML_DOT__peg_._739.
- ATP + Phosphate + Pyruvate ⇌ PPi + AMP + Phosphoenolpyruvate + 2 H+ in the cytosol. ATP:pyruvate,phosphate phosphotransferase (EC 2.7.9.1), encoded by 1599__SBML_DOT&SBML_DOT__peg_._967.
- Acetyl-CoA + Formate ⇌ CoA + Pyruvate in the cytosol. Acetyl-CoA:formate C-acetyltransferase (EC 2.3.1.54), encoded by 1599__SBML_DOT&SBML_DOT__peg_._1392 or 1599__SBML_DOT&SBML_DOT__peg_._1393.
- Oxaloacetate + H+ → CO2 + Pyruvate in the cytosol. oxaloacetate carboxy-lyase (pyruvate-forming) (EC 1.1.1.38, 1.1.1.40, 4.1.1.112), encoded by 1599__SBML_DOT&SBML_DOT__peg_._1464.
- NAD + L-Malate → NADH + CO2 + Pyruvate in the cytosol. (S)-malate:NAD+ oxidoreductase (decarboxylating) (EC 1.1.1.38, 1.1.1.39), encoded by 1599__SBML_DOT&SBML_DOT__peg_._1036.
- L-Lactate ⇌ Formate + Acetaldehyde in the cytosol. (S)-lactate acetaldehyde-lyase (formate-forming) (EC 4.1.2.36), encoded by 1599__SBML_DOT&SBML_DOT__peg_._331.

Genes: 1599__SBML_DOT&SBML_DOT__peg_._1985, 1599__SBML_DOT&SBML_DOT__peg_._549, 1599__SBML_DOT&SBML_DOT__peg_._598, 1599__SBML_DOT&SBML_DOT__peg_._1464, 1599__SBML_DOT&SBML_DOT__peg_._1033, 1599__SBML_DOT&SBML_DOT__peg_._739, 1599__SBML_DOT&SBML_DOT__peg_._967, 1599__SBML_DOT&SBML_DOT__peg_._1036, 1599__SBML_DOT&SBML_DOT__peg_._1868, 1599__SBML_DOT&SBML_DOT__peg_._331, 1599__SBML_DOT&SBML_DOT__peg_._1392, 1599__SBML_DOT&SBML_DOT__peg_._1393